Butirosin and neomycin biosynthesis in Clostridium thermocellum (strain DSM 1313 / LMG 6656 / LQ8)
Subsystem of Path2Models BMID000000142707, a genome-scale metabolic model of Clostridium thermocellum (strain DSM 1313 / LMG 6656 / LQ8). It holds 1 reaction and 1 gene.
The model assigns no subsystems; reactions are grouped by the KEGG pathway of their KEGG reaction, so a group may be only a fragment of its pathway. Arrows are two-way because the pipeline did not curate directions.

1. ATP:D-glucose 6-phosphotransferase, EC 2.7.1.1, 2.7.1.2
   H(+) + beta-D-glucose 6-phosphate(2-) + ADP <-> ATP + D-glucopyranose  (intracellular)
   Genes: Clo1313_0489
   KEGG R00299